SRR9206047.asm1 (Gibbons-Lab/2021_microbiome_course_data): Amino Acid Metabolism
Organism: an organism or community that the file does not name
30 reactions and 21 genes.
The model file names no subsystems; reactions are grouped by the subsystem or pathway that their identifiers have in BiGG, VMH, KEGG or MetaCyc, so a group may be only a fragment of its pathway.

1. 2-Acetolactate methylmutase (2ACLMM)
   (S)-2-Acetolactate → 2-Oxo-3-hydroxyisovalerate  (cytosol)
   Genes: k141_176_240

2. (R)-2,3-Dihydroxy-3-methylbutanoate:NADP+ oxidoreductase (KARA4)
   (R)-2,3-Dihydroxy-3-methylbutanoate + NADP+ ⇌ 2-Oxo-3-hydroxyisovalerate + H+ + NADPH  (cytosol)
   Genes: k141_176_240

3. 2 methylbutanal dehydrogenase acid forming (2MBALDH)
   2 methylbutyraldehyde + H2O + NAD+ ⇌ 2 methyl butanoic acid + 2 H+ + NADH  (cytosol)

4. Acetolactate synthase (ACLS_b), EC 2.2.1.6
   (S)-2-Acetolactate + Thiamine diphosphate ⇌ Hydroxy ethyl Thiamin diphosphate + Pyruvate  (cytosol)
   Genes: k141_176_243

5. O3-Acetyl-L-serine acetate-lyase (adding hydrogen sulfide) (ACSERHS)
   O-Acetyl-L-serine + Reduced thioredoxin + Thiosulfate → Acetate + L-Cysteine + Sulfite + Oxidized thioredoxin + H+  (cytosol)
   Genes: k141_12_7

6. Aspartate transaminase (ASPTA4)
   2-Oxoglutarate + L-Cysteine → L-Glutamate + Mercaptopyruvate  (cytosol)
   Genes: k141_73_11

7. L-alanine dehydrogenase (ALAD_L), EC 1.4.1.1
   L-Alanine + H2O + NAD+ → H+ + NADH + Ammonium + Pyruvate  (cytosol)
   Genes: k141_50_43

8. Aspartate-semialdehyde dehydrogenase (ASAD_1)
   4-Phospho-L-aspartate + NADPH + H+ ⇌ L-Aspartate 4-semialdehyde + NADP+ + Phosphate  (cytosol)
   Genes: k141_126_133

9. Carboxyspermidine dehydrogenase (CSPMDDH), EC 1.5.1.43
   L-Aspartate 4-semialdehyde + H+ + NADPH + Putrescine → Carboxyspermidine + H2O + NADP+  (cytosol)
   Genes: k141_157_59

10. Carboxynorspermidine decarboxylase (CSPMDDC), EC 4.1.1.96
   Carboxyspermidine + H+ → CO2 + Spermidine  (cytosol)
   Genes: k141_136_134

11. Carbamoyl-phosphate synthase (glutamine-hydrolysing) (CBPS_1)
   2 ATP + L-Glutamine + H2O + Bicarbonate → 2 ADP + Carbamoyl phosphate + L-Glutamate + 2 H+ + Phosphate  (cytosol)
   Genes: k141_99_21 and k141_99_22

12. 3-deoxy-D-arabino-heptulosonate 7-phosphate synthetase (DDPA_1)
   D-Erythrose 4-phosphate + H2O + Phosphoenolpyruvate → 2-Dehydro-3-deoxy-D-arabino-heptonate 7-phosphate + Phosphate  (cytosol)
   Genes: k141_81_22

13. Homocitrate synthase (HCITS)
   Acetyl-CoA + 2-Oxoglutarate + H2O + 2 H+ → CoA + 2 Hydroxybutane 1 2 4 tricarboxylate C7H7O7  (cytosol)
   Genes: k141_28_2 or k141_28_5

14. 3-isopropylmalate dehydrogenase (IPMD_1)
   3-Carboxy-2-hydroxy-4-methylpentanoate + NAD+ → (2S)-2-isopropyl-3-oxosuccinate + H+ + NADH  (cytosol)
   Genes: k141_28_6

15. (2S)-2-isopropyl-3-oxosuccinate decarboxylation (spontaneous) (IPMD2)
   (2S)-2-isopropyl-3-oxosuccinate + H+ → 4-Methyl-2-oxopentanoate + CO2  (cytosol)

16. L-Aspartate 2-oxoglutarate aminotransferase (LASP2OA)
   L-Arogenate + Oxaloacetate ⇌ L-Aspartate + Prephenate + H+  (cytosol)
   Genes: k141_99_11

17. Argininosuccinate synthase, reversible (ARGSS2)
   L-Aspartate + ATP + L-Citrulline → AMP + N(omega)-(L-Arginino)succinate + Diphosphate + H+  (cytosol)
   Genes: k141_130_14

18. LL-diaminopimelate aminotransferase (LDAPAT), EC 2.6.1.83
   LL-2,6-Diaminoheptanedioate + 2-Oxoglutarate → L-Glutamate + H2O + H+ + 2,3,4,5-Tetrahydrodipicolinate  (cytosol)
   Genes: k141_99_11

19. L-Histidinol NAD oxidoreductase (LHISO)
   L-Histidinol + NAD+ → H+ + L-Histidinal + NADH  (cytosol)
   Genes: k141_120_63

20. L-Histidinal NAD oxidoreductase (LHIST)
   H2O + L-Histidinal + NAD+ → 2 H+ + L-Histidine + NADH  (cytosol)
   Genes: k141_120_63

21. Phosphoribosyl-ATP pyrophosphatase (PRATPP_1)
   H2O + 1-(5-Phosphoribosyl)-ATP → Diphosphate + 1-(5-Phosphoribosyl)-AMP + H+  (cytosol)
   Genes: k141_68_134

22. 2 oxobutanoyl coa phosphotransacetylation (PTAILE)
   2-Methylbutanoyl-CoA + Phosphate → 2 methylbutanoyl p + CoA  (cytosol)
   Genes: k141_126_187

23. 2 methylbutanoyl p acyl kinase (ACKILE)
   2 methylbutanoyl p + ADP → 2 methyl butanoic acid + ATP  (cytosol)
   Genes: k141_126_188

24. Isovaleryl coa phosphotransacetylation (PTALEU)
   Isovaleryl-CoA + Phosphate → CoA + Isovaleryl phosphate  (cytosol)
   Genes: k141_126_187

25. Isovaleryl p acyl kinase (ACKLEU)
   ADP + Isovaleryl phosphate → 3 methylbutanoic acid + ATP  (cytosol)
   Genes: k141_126_188

26. Isobutyryl phosphotransacetylase (PTAVAL)
   Isobutyryl-CoA + Phosphate → CoA + Isobutyryl phosphate  (cytosol)
   Genes: k141_126_187

27. Isobutyryl p acyl kinase (ACKVAL)
   ADP + Isobutyryl phosphate → 2 methylpropanoic acid + ATP  (cytosol)
   Genes: k141_126_188

28. 2 methylpropanoic acid transport H symport (2MPAt6)
   2 methylpropanoic acid [cytosol] + H+ [cytosol] ⇌ 2 methylpropanoic acid [extracellular space] + H+ [extracellular space]

29. Phospho-threonine phosphatase (PTHRP)
   H2O + L-Threonine O-3-phosphate ⇌ Phosphate + L-Threonine  (cytosol)

30. Shikimate kinase (SHKK_1)
   ATP + Shikimate → ADP + Shikimate 5-phosphate + H+  (cytosol)
   Genes: k141_173_25